Lactobacillus bifermentans DSM 20003 (Tjmoutinho/Lactobacillus): Lysine biosynthesis
Organism: Loigolactobacillus bifermentans DSM 20003
7 reactions and 4 genes.
The model file names no subsystems; reactions are grouped by the subsystem or pathway that their identifiers have in BiGG, VMH, KEGG or MetaCyc, so a group may be only a fragment of its pathway.

1. N6-Acetyl-LL-2,6-diaminoheptanedioate amidohydrolase, EC 3.5.1.47
   H2O + N-acetyl-LL-2,6-diaminopimelate <=> Acetate + LL-2,6-Diaminopimelate  (cytosol)
   Genes: 1423726_._3_._peg_._1154

2. LL-2,6-Diaminoheptanedioate 2-epimerase, EC 5.1.1.7
   LL-2,6-Diaminopimelate <=> meso-2,6-Diaminopimelate  (cytosol)
   Genes: 1423726_._3_._peg_._499

3. meso-2,6-diaminoheptanedioate carboxy-lyase (L-lysine-forming), EC 4.1.1.20
   H+ + meso-2,6-Diaminopimelate <=> CO2 + L-Lysine  (cytosol)
   Genes: 1423726_._3_._peg_._1000

4. UDP-N-acetylmuramoyl-L-alanyl-D-glutamate:(L)-meso-2,6-diaminoheptanedioate gamma-ligase (ADP-forming), EC 6.3.2.13
   ATP + meso-2,6-Diaminopimelate + UDP-N-acetylmuramoyl-L-alanyl-D-glutamate => ADP + Phosphate + H+ + UDP-N-acetylmuramoyl-L-alanyl-D-gamma-glutamyl-meso-2-6-diaminopimelate  (cytosol)

5. UDP-N-acetylmuramoyl-L-alanyl-D-glutamyl-meso-2,6-diaminoheptanedioate:D-alanyl-D-alanine ligase(ADP-forming), EC 6.3.2.10, 6.3.2.15
   ATP + Ala-Ala + UDP-N-acetylmuramoyl-L-alanyl-D-gamma-glutamyl-meso-2-6-diaminopimelate => ADP + Phosphate + H+ + UDP-N-acetylmuramoyl-L-alanyl-D-glutamyl-6-carboxy-L-lysyl-D-alanyl- D-alanine  (cytosol)

6. rxn03012, EC 3.5.99.-
   L-2-Amino-6-oxopimelate => H2O + H+ + tetrahydrodipicolinate  (cytosol)

7. Acetyl-CoA:L-2,3,4,5-tetrahydrodipicolinate N2-acetyltransferase, EC 2.3.1.89
   H2O + Acetyl-CoA + tetrahydrodipicolinate <=> CoA + L-2-Acetamido-6-oxopimelate  (cytosol)
   Genes: 1423726_._3_._peg_._1153

Genes: 1423726_._3_._peg_._1153, 1423726_._3_._peg_._499, 1423726_._3_._peg_._1154, 1423726_._3_._peg_._1000